Methane metabolism in Peptoniphilus duerdenii ATCC BAA-1640
Subsystem of 862517.3 (emmamglass/ProbioticsAndWomensHealth), a genome-scale metabolic model of Peptoniphilus duerdenii ATCC BAA-1640. It holds 5 reactions and 6 genes.
The model file names no subsystems; reactions are grouped by the subsystem or pathway that their identifiers have in BiGG, VMH, KEGG or MetaCyc, so a group may be only a fragment of its pathway.
Identifiers like phar:NCTC13077_01373 are KEGG genes, often of other species, which seem to stand in for this genome's matching genes.

1. Fructose-Bisphosphate Aldolase, Putative, EC 4.1.2.13
   Glycerone-phosphate + Glyceraldehyde3-phosphate <-> D-fructose-1,6-bisphosphate  (cytosol)
   Genes: phar:NCTC13077_01373

2. Fructose-1,6-Bisphosphatase, Putative / D-Fructose-1,6-Bisphosphate 1-Phosphohydrolase, Putative / Fbpase, Putative, EC 3.1.3.11
   D-fructose-1,6-bisphosphate + H2O <-> D-fructose-6-phosphate + Phosphate  (cytosol)
   Genes: phar:NCTC13077_00831

3. Phosphofructokinase, EC 2.7.1.11
   ATP + D-fructose-6-phosphate <-> ADP + H+ + D-fructose-1,6-bisphosphate  (cytosol)
   Genes: phar:NCTC13077_01210

4. Formate dehydrogenase (NADP+), EC 1.17.1.10, 1.2.1.43
   NADP + Formate -> NADPH + CO2  (cytosol)
   Genes: psel:GM415_12865 or cni:Calni_1870

5. GTP:2-phospho-L-lactate guanylyltransferase, EC 2.7.7.68
   (2S)-2-(phosphonatooxy)propanoate + GTP <-> lactyl-(2)-diphospho-(5')-guanosine + PPi  (cytosol)
   Genes: mvu:Metvu_0088

Genes: phar:NCTC13077_00831, phar:NCTC13077_01210, phar:NCTC13077_01373, psel:GM415_12865, cni:Calni_1870, mvu:Metvu_0088